Organism: Rattus norvegicus
Category: Metabolic
Propagated by homology from PW022392

Description:
A triglyceride (TG, triacylglycerol, TAG, or triacylglyceride) is an ester derived from glycerol and three fatty acids. Triglycerides are the main constituents of body fat in humans and other animals, as well as vegetable fat. They are also present in the blood to enable the bidirectional transference of adipose fat and blood glucose from the liver, and are a major component of human skin oils. (Wikipedia) De novo biosynthesis of triglycerides is also known as the phosphatidic acid pathway, and it is mainly associated with the liver and adipose tissue. All membrane-localized enzymes are coloured dark green in the image. First, dihydroxyacetone phosphate (or glycerone phosphate) from glycolysis is used by the cytosolic enzyme glycerol-3-phosphate dehydrogenase [NAD(+)] to synthesize sn-glycerol 3-phosphate. Second, the mitochondrial outer membrane enzyme glycerol-3-phosphate acyltransferase esterifies an acyl-group to the sn-1 position of sn-glycerol 3-phosphate to form 1-acyl-sn-glycerol 3-phosphate (lysophosphatidic acid or LPA). The next three steps are localized to the endoplasmic reticulum membrane. The enzyme 1-acyl-sn-glycerol-3-phosphate acyltransferase converts LPA into phosphatidic acid (1,2-diacyl-sn-glycerol 3-phosphate) by esterifying an acyl-group to the sn-2 position of the glycerol backbone. Next, magnesium-dependent phosphatidate phosphatase catalyzes the conversion of phosphatidic acid into diacylglycerol. Last, the enzyme diacylglycerol O-acyltransferase synthesizes triacylglycerol from diacylglycerol and a fatty acyl-CoA.

Proteins:
Glycerol-3-phosphate dehydrogenase [NAD(+)], cytoplasmic (Gpd1, Q5I0F4)

Metabolites:
Adrenoyl-CoA; Coenzyme A; DG(16:1(9Z)/22:4(7Z,10Z,13Z,16Z)/0:0); Dihydroxyacetone phosphate; Glycerol 3-phosphate; Hydrogen Ion; LysoPA(16:1(9Z)/0:0); Meadoyl-CoA; NAD; NADH; PA(16:1(9Z)/22:4(7Z,10Z,13Z,16Z)); Palmitoleyl-CoA; Phosphate; TG(16:1(9Z)/22:4(7Z,10Z,13Z,16Z)/20:3(5Z,8Z,11Z)); Water

Reactions among these elements:
1. Dihydroxyacetone phosphate + NADH => Glycerol 3-phosphate + NAD; catalysed by Glycerol-3-phosphate dehydrogenase [NAD(+)], cytoplasmic
2. Palmitoleyl-CoA + Glycerol 3-phosphate => Coenzyme A + LysoPA(16:1(9Z)/0:0); catalysed by Glycerol-3-phosphate acyltransferase (Gpat2), glycerol-3-phosphate acyltransferase
3. LysoPA(16:1(9Z)/0:0) + Adrenoyl-CoA => Coenzyme A + PA(16:1(9Z)/22:4(7Z,10Z,13Z,16Z)); catalysed by 1-Acyl-sn-glycerol-3-phosphate acyltransferase
4. PA(16:1(9Z)/22:4(7Z,10Z,13Z,16Z)) + Water => DG(16:1(9Z)/22:4(7Z,10Z,13Z,16Z)/0:0) + Phosphate; catalysed by Phosphatidate phosphatase
5. DG(16:1(9Z)/22:4(7Z,10Z,13Z,16Z)/0:0) + Meadoyl-CoA => TG(16:1(9Z)/22:4(7Z,10Z,13Z,16Z)/20:3(5Z,8Z,11Z)) + Coenzyme A; catalysed by Diacylglycerol O-acyltransferase

Pathway: De Novo Triacylglycerol Biosynthesis TG(16:1(9Z)/22:4(7Z,10Z,13Z,16Z)/20:3(5Z,8Z,11Z)) (PW172568)